EMBL GEMs Lactobacillus kalixensis DSM 16043: Glyoxylate Metabolism
Organism: Lactobacillus kalixensis DSM 16043
3 reactions and 2 genes.
The model file names no subsystems; reactions are grouped by the subsystem or pathway that their identifiers have in BiGG, VMH, KEGG or MetaCyc, so a group may be only a fragment of its pathway.

1. Glycerate kinase (GLYCK), EC 2.7.1.31
   ATP + (R)-Glycerate → 3-Phospho-D-glycerate + ADP + H+  (cytosol)
   Genes: WP_057798367.1

2. Glycolate dehydrogenase (NAD) (GLYCLTDx), EC 1.1.1.79
   Glyoxylate + H+ + Nicotinamide adenine dinucleotide - reduced → Glycolate + Nicotinamide adenine dinucleotide  (cytosol)
   Genes: WP_083478007.1

3. Glycolate dehydrogenase (NADP) (GLYCLTDy), EC 1.1.1.79
   Glyoxylate + H+ + Nicotinamide adenine dinucleotide phosphate - reduced → Glycolate + Nicotinamide adenine dinucleotide phosphate  (cytosol)
   Genes: WP_083478007.1

Genes: WP_057798367.1, WP_083478007.1